One subsystem of KB18 (AGStecher/OMM12-Resource), a genome-scale metabolic model of Acutalibacter muris: 5 reactions and 1 gene.

reaction | equation | compartment | EC | gene rule | PMID
Benzaldehyde:NAD+ oxidoreductase | H2O + NAD + Benzaldehyde <-> 2 H+ + NADH + Benzoate | cytosol | 1.2.1.29 | - | -
Gentisate aldehyde:NAD+ oxidoreductase | H2O + NAD + Gentisate aldehyde <-> 2 H+ + NADH + Gentisate | cytosol | 1.2.1.29 | - | -
4-Hydroxyphenylacetaldehyde:NAD+ oxidoreductase | H2O + NAD + 4-Hydroxyphenylacetaldehyde <-> 2 H+ + NADH + 4-Hydroxyphenylacetate | cytosol | 1.2.1.5 | - | -
3,4-Dihydroxyphenylacetaldehyde:NAD+ oxidoreductase | H2O + NAD + Protocatechuatealdehyde <-> 2 H+ + NADH + Homoprotocatechuate | cytosol | 1.2.1.3, 1.1.1.70 | QQR29307_1 | -
p-cumic aldehyde:NAD+ oxidoreductase | H2O + NAD + Cuminaldehyde <-> 2 H+ + NADH + p-Cumate | cytosol | 1.2.1.29 | - | -

Subsystem: (-)-dehydrodiconiferyl alcohol degradation